blankName (QuantitativeBiology/ai-hackathon-humangem): Androgen metabolism
Organism: Homo sapiens
36 reactions and 23 genes.

reaction | equation | compartment | EC | gene rule | PMID
MAR01945 | H+ + NADPH + O2 + pregnenolone -> 17alpha-hydroxypregnenolone + H2O + NADP+ | endoplasmic reticulum | 1.14.99.9 | CYP17A1 | -
MAR01960 | 17alpha-hydroxypregnenolone + NADPH + O2 <-> acetate + dehydroepiandrosterone + H2O + NADP+ | endoplasmic reticulum | 1.14.99.- | CYP17A1 or BCO2 | 7578007, 10049998, 7578007, 10049998
dehydroepiandrosterone:NAD+ oxidoreductase | dehydroepiandrosterone + NAD+ -> 5-androstene-3,17-dione + H+ + NADH | endoplasmic reticulum | 1.1.1.145 | HSD3B1 or HSD3B2 | -
MAR01971 | 5-androstene-3,17-dione + H+ + NAD+ -> 4-androstene-3,17-dione + NADH | endoplasmic reticulum | 5.3.3.1 | HSD3B1 or HSD3B2 | 2243100, 9536209
testosterone:NADP+ 17-oxidoreductase | 4-androstene-3,17-dione + H+ + NADPH -> NADP+ + testosterone | endoplasmic reticulum | 1.1.1.62, 1.1.1.64 | HSD17B6 or HSD17B2 or HSD17B1 or HSD17B3 or HSD17B7 or HSD17B12 or AKR1C3 or HSD17B11 or HSD17B8 | 10049998
dihydrotestosterone:NADP+ delta4-oxidoreductase | H+ + NADPH + testosterone -> 5-alpha-dihydrotestosterone + NADP+ | endoplasmic reticulum | 1.3.1.22 | SRD5A3 or SRD5A1 or SRD5A2 | 2339109, 1944596, 9208814, 17986282, 9536209
MAR02024 | 5-alpha-dihydrotestosterone + NADH <-> androstenediol + H+ + NAD+ | endoplasmic reticulum | 1.1.1.145 | HSD3B1 or HSD3B2 | 11134149, 10487690
Steryl-Sulfatase | 5-alpha-dihydrotestosterone + H+ + sulfate <-> H2O + 5alpha-dihydrotestosterone-sulfate | endoplasmic reticulum | 3.1.6.2 | STS | 11886493
5alpha-androstane-3,17-dione:NADP+ delta4-oxidoreductase | 4-androstene-3,17-dione + H+ + NADPH <-> 5alpha-androstane-3,17-dione + NADP+ | endoplasmic reticulum | 1.3.1.22 | SRD5A3 or SRD5A1 or SRD5A2 | -
Androsterone:NAD+ oxidoreductase | 5alpha-androstane-3,17-dione + H+ + NADH -> androsterone + NAD+ | endoplasmic reticulum | 1.1.1.209, 1.1.1.213, 1.1.1.50 | AKR1C2 or AKR1C1 or AKR1C3 or AKR1C4 | -
Steryl-Sulfatase | androsterone + H+ + sulfate <-> H2O + androsterone sulfate | endoplasmic reticulum | 3.1.6.2 | STS | 2969800
Androsterone:NADP+ oxidoreductase | 5alpha-androstane-3,17-dione + H+ + NADPH -> androsterone + NADP+ | endoplasmic reticulum | 1.1.1.209, 1.1.1.213, 1.1.1.50 | AKR1C2 or AKR1C1 or AKR1C3 or AKR1C4 | -
MAR02020 | androsterone sulfate + H2O <-> androsterone + H+ + sulfate | cytosol | 3.1.6.2 | STS | 2969800
MAR02025 | 5-alpha-dihydrotestosterone + H+ + sulfate <-> 5alpha-dihydrotestosterone-sulfate + H2O | cytosol | 3.1.6.2 | STS | 11886493
3Beta-Hydroxy-Delta5-Steroid Dehydrogenase | H+ + NAD+ + androstenediol <-> NADH + 5-alpha-dihydrotestosterone | mitochondria | 1.1.1.145 | HSD3B1 or HSD3B2 | 10487690, 11134149
Steryl-Sulfatase | H+ + sulfate + 5-alpha-dihydrotestosterone <-> H2O + 5alpha-dihydrotestosterone-sulfate | lysosome | 3.1.6.2 | STS | 11886493
Steryl-Sulfatase | H+ + sulfate + androsterone <-> H2O + androsterone sulfate | lysosome | 3.1.6.2 | STS | 2969800
MAR01944 | H+ + NADPH + O2 + pregnenolone -> 17alpha-hydroxypregnenolone + H2O + NADP+ | cytosol | 1.14.99.9 | CYP17A1 | 10406467
MAR01958 | 17alpha-hydroxypregnenolone + 2 H+ + 2 NADPH + O2 -> acetaldehyde + dehydroepiandrosterone + 2 H2O + 2 NADP+ | cytosol | 4.1.2.30 | CYP17A1 | 10406467, 9536209
dehydroepiandrosterone:NAD+ oxidoreductase | dehydroepiandrosterone + NAD+ -> 5-androstene-3,17-dione + H+ + NADH | cytosol | 1.1.1.145 | HSD3B1 or HSD3B2 | -
MAR01970 | 5-androstene-3,17-dione + H+ + NAD+ -> 4-androstene-3,17-dione + NADH | cytosol | 5.3.3.1 | HSD3B1 or HSD3B2 | 2243100, 9536209
testosterone:NADP+ 17-oxidoreductase | 4-androstene-3,17-dione + H+ + NADPH -> NADP+ + testosterone | cytosol | 1.1.1.62, 1.1.1.64 | HSD17B6 or HSD17B2 or HSD17B1 or HSD17B3 or HSD17B7 or HSD17B12 or AKR1C3 or HSD17B11 or HSD17B8 | 2197970, 8547185, 8075637, 9536209, 10049998
dihydrotestosterone:NADP+ delta4-oxidoreductase | H+ + NADPH + testosterone -> 5-alpha-dihydrotestosterone + NADP+ | cytosol | 1.3.1.22 | SRD5A3 or SRD5A1 or SRD5A2 | 2339109, 1944596, 9208814, 17986282, 9536209
3beta-Hydroxysteroid:NADP+ oxidoreductase | 5-alpha-dihydrotestosterone + H+ + NADPH <-> 5alpha-androstane-3alpha,17beta-diol + NADP+ | cytosol | 1.1.1.50 | AKR1C4 | 11134149, 10487690
MAR02022 | 5-alpha-dihydrotestosterone + NADH <-> androstenediol + H+ + NAD+ | cytosol | 1.1.1.145 | HSD3B1 or HSD3B2 | 11134149, 10487690
5alpha-androstane-3,17-dione:NADP+ delta4-oxidoreductase | 4-androstene-3,17-dione + H+ + NADPH <-> 5alpha-androstane-3,17-dione + NADP+ | cytosol | 1.3.1.3, 1.3.99.6 | AKR1D1 | -
Androsterone:NAD+ oxidoreductase | 5alpha-androstane-3,17-dione + H+ + NADH -> androsterone + NAD+ | cytosol | 1.1.1.209, 1.1.1.213, 1.1.1.50 | AKR1C2 or AKR1C1 or AKR1C3 or AKR1C4 | -
Androsterone:NADP+ oxidoreductase | 5alpha-androstane-3,17-dione + H+ + NADPH -> androsterone + NADP+ | cytosol | 1.1.1.209, 1.1.1.213, 1.1.1.50 | AKR1C2 or AKR1C1 or AKR1C3 or AKR1C4 | -
3'-phosphoadenylylsulfate:alcohol sulfotransferase | dehydroepiandrosterone + PAPS -> dehydroepiandrosterone sulfate + H+ + PAP | cytosol | 2.8.2.4 | SULT1E1 | 7589785, 10049998
MAR01959 | 17alpha-hydroxypregnenolone + NADPH + O2 -> acetate + dehydroepiandrosterone + H2O + NADP+ | cytosol | 1.14.99.- | CYP17A1 or BCO2 | 7578007, 10049998, 7578007, 10049998
MAR01962 | 17alpha-hydroxypregnenolone + PAPS -> 17alpha-hydroxypregnenolone sulfate + H+ + PAP | cytosol | 2.8.2.2 | SULT2B1 | 1606923, 10049998
MAR01963 | 17alpha-hydroxypregnenolone sulfate + H2O -> 17alpha-hydroxypregnenolone + H+ + sulfate | cytosol | 3.1.6.2 | STS | 1606923, 10049998
17alpha-Hydroxypregnenolone:NAD+ 3-oxidoreductase | 17alpha-hydroxypregnenolone + NAD+ -> H+ + NADH + pregn-5-ene-3,20-dione-17-ol | cytosol | 1.1.1.145 | HSD3B1 or HSD3B2 | 2243100, 2770297, 1944309, 12832414
MAR01983 | pregn-5-ene-3,20-dione-17-ol -> 17alpha-hydroxyprogesterone | cytosol | 5.3.3.1 | HSD3B1 or HSD3B2 | 2243100
3'-phosphoadenylyl-sulfate:pregnenolone sulfotransferase | PAPS + pregnenolone -> H+ + PAP + pregnenolone sulfate | cytosol | 2.8.2.2 | SULT2B1 | -
Pregnenolone-sulfate sulfohydrolase | H2O + pregnenolone sulfate -> H+ + pregnenolone + sulfate | cytosol | 3.1.6.2 | STS | 10049998, 1606923